M_xanthus_V3_hdca_efflux_Alone_C (BondonMickael/M_xanthus-E_coli-Predation): Transport
Organism: an organism or community that the file does not name
45 reactions and 77 genes.
The model file names no subsystems; reactions are grouped by the subsystem or pathway that their identifiers have in BiGG, VMH, KEGG or MetaCyc, so a group may be only a fragment of its pathway.

- Fumarate [extracellular space] + H+ [extracellular space] -> Fumarate [cytosol] + H+ [cytosol]. Transport of dicarboxylates, extracellular [c] (EC 2.A.56.-.-), encoded by MXAN_2970.
- ATP [cytosol] + H2O [cytosol] + L-methionine R-oxide [extracellular space] -> ADP [cytosol] + H+ [cytosol] + L-methionine R-oxide [cytosol] + Phosphate [cytosol]. L-methionine R-oxide transport via ABC system, encoded by MXAN_0966 and MXAN_0967.
- H+ [extracellular space] + PPi [extracellular space] <-> H+ [cytosol] + PPi [cytosol]. phosphate ABC transporter permease protein, encoded by MXAN_2280.
- Phosphoenolpyruvate [cytosol] + Salicin [extracellular space] <-> Pyruvate [cytosol] + Salicin-6P [cytosol]. salicin transport via PEP:Pyr PTS, encoded by MXAN_6530.
- D-Fructose [extracellular space] + Phosphoenolpyruvate [cytosol] <-> D-fructose-1-phosphate [cytosol] + Pyruvate [cytosol]. D-fructose transport via PEP:Pyr PTS, encoded by MXAN_6530.
- D-Mannitol [extracellular space] + Phosphoenolpyruvate [cytosol] <-> D-mannitol-1-phosphate [cytosol] + Pyruvate [cytosol]. mannitol transport via PEP:Pyr PTS, encoded by MXAN_6530.
- Phosphoenolpyruvate [cytosol] + Sucrose [extracellular space] <-> Pyruvate [cytosol] + 6-Phosphosucrose [cytosol]. sucrose transport via PEP:Pyr PTS, encoded by MXAN_6530.
- N-Acetyl-D-glucosamine [extracellular space] + Phosphoenolpyruvate [cytosol] <-> N-Acetyl-D-glucosamine 6-phosphate [cytosol] + Pyruvate [cytosol]. N-Acetyl-D-glucosamine transport via PEP:Pyr PTS, encoded by MXAN_6530.
- ATP [cytosol] + Cd2+ [cytosol] + H2O [cytosol] -> ADP [cytosol] + Cd2+ [extracellular space] + H+ [cytosol] + Phosphate [cytosol]. Cadmium-translocating P-type ATPase [c] (EC 3.6.3.46, 3.6.3.3), encoded by MXAN_5794 and MXAN_6281 and MXAN_5984 and MXAN_3415 and MXAN_3421 and MXAN_3422 and MXAN_3423 and MXAN_0979 and MXAN_4270.
- Cd2+ [cytosol] + H+ [extracellular space] + K+ [extracellular space] <-> Cd2+ [extracellular space] + H+ [cytosol] + K+ [cytosol]. cadminum transport out via antiport, encoded by MXAN_3382 and MXAN_5264.
- L-Glutamate [extracellular space] + Na+ [extracellular space] <-> L-Glutamate [cytosol] + Na+ [cytosol]. Na+/glutamate symport [c], encoded by MXAN_3877.
- ATP [cytosol] + Cu2+ [extracellular space] + H2O [cytosol] -> ADP [cytosol] + Cu2+ [cytosol] + H+ [cytosol] + Phosphate [cytosol]. Copper transport via ABC system, encoded by MXAN_5794 and MXAN_6281 and MXAN_5984 and MXAN_3415 and MXAN_3421 and MXAN_3422 and MXAN_5543 and MXAN_3423 and MXAN_0979 and MXAN_4270.
- Glycerol-3-phosphate [extracellular space] + H+ [extracellular space] -> Glycerol-3-phosphate [cytosol] + H+ [cytosol]. glycerol-3-phosphate transport in via proton symport, encoded by MXAN_2663.
- ATP [cytosol] + H2O [cytosol] + L-Histidine [extracellular space] -> ADP [cytosol] + H+ [cytosol] + L-Histidine [cytosol] + Phosphate [cytosol]. ATP phosphohydrolase (polar-amino-acid-importing) [c] (EC 3.6.3.21), encoded by MXAN_5502.
- ATP [cytosol] + Ferrichrome [extracellular space] + H2O [cytosol] -> ADP [cytosol] + Ferrichrome [cytosol] + H+ [cytosol] + Phosphate [cytosol]. ferrichrome transport via ABC system [c], encoded by MXAN_6569.
- Butyro-betaine [extracellular space] + ATP [cytosol] + H2O [cytosol] -> Butyro-betaine [cytosol] + ADP [cytosol] + H+ [cytosol] + Phosphate [cytosol]. Butyro-betaine ABC transport, encoded by MXAN_2251 and MXAN_2250 and MXAN_2249.
- ATP [cytosol] + Gly-Cys [extracellular space] + H2O [cytosol] -> ADP [cytosol] + Gly-Cys [cytosol] + H+ [cytosol] + Phosphate [cytosol]. Gly-Cys ABC transporters (EC 3.A.1.5.-), encoded by MXAN_4664 and MXAN_4665.
- ATP [cytosol] + H2O [cytosol] + Heme [extracellular space] -> ADP [cytosol] + H+ [cytosol] + Heme [cytosol] + Phosphate [cytosol]. Heme transport via ABC system [c], encoded by (MXAN_3258 and MXAN_3257) or MXAN_3256.
- ATP [cytosol] + H2O [cytosol] + Maltose [extracellular space] -> ADP [cytosol] + H+ [cytosol] + Maltose [cytosol] + Phosphate [cytosol]. Maltose-ABC transport (EC 3.6.3.18, 3.6.3.19), encoded by (MXAN_5377 and MXAN_7225) or (MXAN_5378 and MXAN_7295 and MXAN_5379 and MXAN_7294) or MXAN_7293.
- ATP [cytosol] + BET [extracellular space] + H2O [cytosol] -> ADP [cytosol] + BET [cytosol] + H+ [cytosol] + Phosphate [cytosol]. Glycine betaine transport via ABC system [c] (EC 3.A.1.12.-), encoded by MXAN_2251 and MXAN_2250 and MXAN_2249.
- BET [extracellular space] + H+ [extracellular space] <-> BET [cytosol] + H+ [cytosol]. Glycine betaine transport via proton symport, reversible [c] (EC 2.A.1.6.-), encoded by MXAN_6841.
- fe3 [extracellular space] + ATP [cytosol] + H2O [cytosol] -> fe3 [cytosol] + ADP [cytosol] + H+ [cytosol] + Phosphate [cytosol]. ATP phosphohydrolase (ferric-ion-transporting) [c] (EC 3.6.3.30), encoded by MXAN_0770.
- ARSENOBETAINE [extracellular space] + ATP [cytosol] + H2O [cytosol] -> ADP [cytosol] + ARSENOBETAINE [cytosol] + H+ [cytosol] + Phosphate [cytosol]. arsenobetaine transport in via ABC system, encoded by MXAN_2251 and MXAN_2250 and MXAN_2249.
- ATP [cytosol] + H2O [cytosol] + L-Methionine S-oxide [extracellular space] <-> ADP [cytosol] + H+ [cytosol] + L-Methionine S-oxide [cytosol] + Phosphate [cytosol]. L-methionine S-oxide transport via ABC system, encoded by MXAN_0966 and MXAN_0967.
- H+ [extracellular space] + L-Methionine S-oxide [extracellular space] <-> H+ [cytosol] + L-Methionine S-oxide [cytosol]. L-Methionine S-oxide transport via proton symport, no gene assigned.
- H+ [extracellular space] + D-Malate [extracellular space] <-> H+ [cytosol] + D-Malate [cytosol]. D-malate transport in via proton symport, encoded by MXAN_2970.
- H+ [extracellular space] + Sulfate [extracellular space] <-> H+ [cytosol] + Sulfate [cytosol]. sulfate transport in via proton symport (EC 2.A.53.-.-), encoded by MXAN_6506 and MXAN_6505.
- ATP [cytosol] + H2O [cytosol] + H2S2O3 [extracellular space] -> ADP [cytosol] + H+ [cytosol] + Phosphate [cytosol] + H2S2O3 [cytosol]. thiosulfate transport via ABC system [c] (EC 3.6.3.25), encoded by MXAN_4818 and MXAN_4821.
- ATP [cytosol] + H2O [cytosol] + L-Isoleucine [extracellular space] -> ADP [cytosol] + H+ [cytosol] + L-Isoleucine [cytosol] + Phosphate [cytosol]. nonpolar-amino-acid-transporting ATPase [c] (EC 3.6.3.22), encoded by MXAN_6661 and MXAN_1151 and MXAN_1706 and MXAN_1262 and MXAN_6664 and MXAN_1763 and MXAN_6245 and MXAN_6662 and MXAN_6663 and MXAN_5999.
- ATP [cytosol] + BIOT [extracellular space] + H2O [cytosol] -> ADP [cytosol] + BIOT [cytosol] + H+ [cytosol] + Phosphate [cytosol]. Biotin ABC transporter, encoded by MXAN_2207.
- 2 Cytochrome c2+ [cytosol] + 4 H+ [cytosol] + Nitrate [cytosol] <-> 2 Cytochrome c3+ [cytosol] + H2O [cytosol] + 2 H+ [extracellular space] + Nitrite [cytosol]. Nitrate reductase cytochrome-c type (2 protons translocated), encoded by MXAN_5559.
- 2 Cytochrome c2+ [cytosol] + 4 H+ [cytosol] + 0.5 O2 [cytosol] <-> 2 Cytochrome c3+ [cytosol] + H2O [cytosol] + 2 H+ [extracellular space]. cytochrome-c oxidase (2 protons translocated) [c], encoded by MXAN_3868 and MXAN_3869 and MXAN_6087 and MXAN_6086 and MXAN_3867 and MXAN_6088.
- ATP [cytosol] + Chitobiose [extracellular space] + H2O [cytosol] -> ADP [cytosol] + Chitobiose [cytosol] + H+ [cytosol] + Phosphate [cytosol]. ATP phosphohydrolase (disaccharide-importing) (EC 3.6.3.18), encoded by MXAN_6552 and MXAN_6551.
- Cl- [extracellular space] <-> Cl- [cytosol]. chloride (Cl-1) transport via diffusion (extracellular to periplasm), encoded by MXAN_6307 and MXAN_0978 and MXAN_7465.
- H+ [extracellular space] + D-Lactate [extracellular space] -> H+ [cytosol] + D-Lactate [cytosol]. D-lactate transport via proton symport (periplasm), no gene assigned.
- H2S [cytosol] <-> H2S [extracellular space]. h2s transport (periplasm), no gene assigned.
- Pyridoxal [extracellular space] <-> Pyridoxal [cytosol]. Pyridoxal transport, no gene assigned.
- ATP [cytosol] + H2O [cytosol] + Zn2+ [extracellular space] -> ADP [cytosol] + H+ [cytosol] + Phosphate [cytosol] + Zn2+ [cytosol]. zinc transport via ABC system [c] (EC 3.A.1.15.-, 7.2.2.s), encoded by MXAN_2948 and MXAN_0629 and MXAN_2951 and MXAN_7352.
- H+ [extracellular space] + K+ [extracellular space] + Zn2+ [cytosol] <-> H+ [cytosol] + K+ [cytosol] + Zn2+ [extracellular space]. ZN2t4, encoded by MXAN_3382 and MXAN_5264.
- H+ [extracellular space] + Zn2+ [extracellular space] -> H+ [cytosol] + Zn2+ [cytosol]. Zn2+:proton symport, encoded by MXAN_4087 and MXAN_5682.
- Cytochrome-bd-red [cytosol] + 4 H+ [cytosol] + 0.5 O2 [cytosol] -> Cytochrome-bd-ox [cytosol] + H2O [cytosol] + 2 H+ [extracellular space]. cytochrome-bd oxidase (2 protons translocated), encoded by MXAN_6913 and MXAN_6912.
- Cytochrome-bd-ox [cytosol] + Ubiquinol-8 [cytosol] -> Cytochrome-bd-red [cytosol] + 2 H+ [extracellular space] + Ubiquinone-8 [cytosol]. cytochrome-bd reductase (ubiquinol: 2 protons), encoded by MXAN_6913 and MXAN_6912.
- Cytochrome-bd-ox [cytosol] + Menaquinol 8 [cytosol] -> Cytochrome-bd-red [cytosol] + 2 H+ [extracellular space] + Menaquinone 8 [cytosol]. cytochrome-bd reductase (menaquinol: 2 protons), encoded by MXAN_6913 and MXAN_6912.
- Cytochrome-cbb-red [cytosol] + 4 H+ [cytosol] + 0.5 O2 [cytosol] -> Cytochrome-cbb-ox [cytosol] + H2O [cytosol] + 2 H+ [extracellular space]. cytochrome oxidase cbb3 (Ubiquinol-8: 2 protons), encoded by MXAN_5540 and MXAN_5539 and MXAN_5543 and MXAN_5538 and MXAN_5541.
- Cytochrome-cbb-ox [cytosol] + Ubiquinol-8 [cytosol] -> Cytochrome-cbb-red [cytosol] + 2 H+ [extracellular space] + Ubiquinone-8 [cytosol]. cytochrome oxidase cbb3 (Ubiquinol-8: 2 protons), encoded by MXAN_5540 and MXAN_5539 and MXAN_5543 and MXAN_5538 and MXAN_5541.